One subsystem of yeastGEM (demilappa/WorkshopTest1), a genome-scale metabolic model of an organism or community that the file does not name: 15 reactions and 11 genes.
The model file names no subsystems; reactions are grouped by the subsystem or pathway that their identifiers have in BiGG, VMH, KEGG or MetaCyc, so a group may be only a fragment of its pathway.

reaction | equation | compartment | EC | gene rule | PMID
2-deoxy-D-arabino-heptulosonate 7-phosphate synthetase | D-erythrose 4-phosphate + H2O + phosphoenolpyruvate => 7-phospho-2-dehydro-3-deoxy-D-arabino-heptonic acid + phosphate | mitochondrion | 2.5.1.54 | ARO3 | -
3-deoxy-D-arabino-heptulosonate 7-phosphate synthetase | D-erythrose 4-phosphate + H2O + phosphoenolpyruvate => 7-phospho-2-dehydro-3-deoxy-D-arabino-heptonic acid + phosphate | cytoplasm | 2.5.1.54 | ARO4 or ARO3 | 2880280
3-dehydroquinate synthase | 7-phospho-2-dehydro-3-deoxy-D-arabino-heptonic acid => 3-dehydroquinate + phosphate | cytoplasm | 1.1.1.25, 2.5.1.19, 2.7.1.71, 4.2.1.10, 4.2.3.4 | ARO1 | 6355828
3-dehydroquinate dehydratase | 3-dehydroquinate => 3-dehydroshikimate + H2O | cytoplasm | 1.1.1.25, 2.5.1.19, 2.7.1.71, 4.2.1.10, 4.2.3.4 | ARO1 | -
shikimate dehydrogenase | 3-dehydroshikimate + H+ + NADPH => NADP(+) + shikimate | cytoplasm | 1.1.1.25, 2.5.1.19, 2.7.1.71, 4.2.1.10, 4.2.3.4 | ARO1 | 6355828
prephenate dehydrogenase (NADP) | NADP(+) + prephenate => 3-(4-hydroxyphenyl)pyruvate + CO2 + NADPH | cytoplasm | 1.3.1.13 | TYR1 | 2697638
shikimate kinase | ATP + shikimate => 3-phosphoshikimic acid + ADP + H+ | cytoplasm | 1.1.1.25, 2.5.1.19, 2.7.1.71, 4.2.1.10, 4.2.3.4 | ARO1 | 6355828
3-phosphoshikimate 1-carboxyvinyltransferase | 3-phosphoshikimic acid + phosphoenolpyruvate => 5-O-(1-carboxyvinyl)-3-phosphoshikimic acid + phosphate | cytoplasm | 1.1.1.25, 2.5.1.19, 2.7.1.71, 4.2.1.10, 4.2.3.4 | ARO1 | 6355828
chorismate synthase | 5-O-(1-carboxyvinyl)-3-phosphoshikimic acid => chorismate + phosphate | cytoplasm | 4.2.3.5 | ARO2 | 8971708
anthranilate synthase | chorismate + L-glutamine => anthranilate + H+ + L-glutamate + pyruvate | cytoplasm | 4.1.3.27 | TRP2 and TRP3 | 8001582
anthranilate phosphoribosyltransferase | anthranilate + PRPP => diphosphate + N-(5-phospho-beta-D-ribosyl)anthranilate | cytoplasm | 2.4.2.18 | TRP4 | -
phosphoribosylanthranilate isomerase | N-(5-phospho-beta-D-ribosyl)anthranilate => 1-(2-carboxyphenylamino)-1-deoxy-D-ribulose 5-phosphate | cytoplasm | 5.3.1.24 | TRP1 | 348687
indole-3-glycerol-phosphate synthase | 1-(2-carboxyphenylamino)-1-deoxy-D-ribulose 5-phosphate + H+ => 1-C-(indol-3-yl)glycerol 3-phosphate + CO2 + H2O | cytoplasm | 4.1.1.48, 4.1.3.27 | TRP3 | 6323449
chorismate mutase | chorismate => prephenate | cytoplasm | 5.4.99.5 | ARO7 | 3027508
prephenate dehydratase | H+ + prephenate => CO2 + H2O + keto-phenylpyruvate | cytoplasm | 4.2.1.51 | PHA2 | 7502583

Subsystem: Phenylalanine, tyrosine and tryptophan biosynthesis